stearate biosynthesis I (animals and fungi) in Blautia producta
Subsystem of YL58 (AGStecher/OMM12-Resource), a genome-scale metabolic model of Blautia producta. It holds 47 reactions.

1. Butanoate:CoA ligase (AMP-forming) (rxn00873_c0), EC 6.2.1.3
   ATP + CoA + Butyrate → PPi + H+ + AMP + Butyryl-CoA  (cytosol)

2. FACOAL140(ISO) (rxn05247_c0), EC 6.2.1.3
   ATP + CoA + fa1 → PPi + AMP + fa1coa  (cytosol)

3. FACOAL150(anteiso) (rxn05248_c0), EC 6.2.1.3
   ATP + CoA + fa4 → PPi + AMP + fa4coa  (cytosol)

4. FACOAL150(ISO) (rxn05249_c0), EC 6.2.1.3
   ATP + CoA + fa3 → PPi + AMP + fa3coa  (cytosol)

5. FACOAL160(ISO) (rxn05250_c0), EC 6.2.1.3
   ATP + CoA + fa6 → PPi + AMP + fa6coa  (cytosol)

6. FACOAL170(anteiso) (rxn05251_c0), EC 6.2.1.3
   ATP + CoA + fa12 → PPi + AMP + fa12coa  (cytosol)

7. FACOAL170(ISO) (rxn05252_c0), EC 6.2.1.3
   ATP + CoA + fa11 → PPi + AMP + fa11coa  (cytosol)

8. fatty-acid-CoA ligase (decanoate transport via vectoral Co-A coupling) (rxn08448_c0), EC 6.2.1.3
   ATP [cytosol] + CoA [cytosol] + H+ [extracellular space] + Decanoate [extracellular space] → PPi [cytosol] + 2 H+ [cytosol] + AMP [cytosol] + Decanoyl-CoA [cytosol]

9. decanoyl-CoA hydrolase (rxn08439_c0), EC 3.1.2.2
   H2O + Decanoyl-CoA → H+ + CoA + Decanoate  (cytosol)

10. fatty-acid--CoA ligase (decanoate), peroxisomal (rxn09453_c0), EC 6.2.1.3
   ATP + CoA + Decanoate → PPi + H+ + AMP + Decanoyl-CoA  (cytosol)

11. fatty-acid-CoA ligase (dodecanoate transport via vectoral Co-A coupling) (rxn08449_c0), EC 6.2.1.3
   ATP [cytosol] + CoA [cytosol] + H+ [extracellular space] + ddca [extracellular space] → PPi [cytosol] + 2 H+ [cytosol] + AMP [cytosol] + Lauroyl-CoA [cytosol]

12. lauroyl-CoA hydrolase (rxn08440_c0), EC 3.1.2.2
   H2O + Lauroyl-CoA → H+ + CoA + ddca  (cytosol)

13. acyl-coenzyme A ligase (rxn09452_c0), EC 6.2.1.3
   ATP + CoA + ddca → PPi + H+ + AMP + Lauroyl-CoA  (cytosol)

14. fatty-acid-CoA ligase (tetradecanoate transport via vectoral Co-A coupling) (rxn08450_c0), EC 6.2.1.3
   ATP [cytosol] + CoA [cytosol] + H+ [extracellular space] + Myristic acid [extracellular space] → PPi [cytosol] + 2 H+ [cytosol] + AMP [cytosol] + Myristoyl-CoA [cytosol]

15. myristoyl-CoA hydrolase (rxn08441_c0), EC 3.1.2.2
   H2O + Myristoyl-CoA → H+ + CoA + Myristic acid  (cytosol)

16. acyl-coenzyme A ligase (rxn05736_c0), EC 6.2.1.3
   ATP + CoA + Myristic acid → PPi + H+ + AMP + Myristoyl-CoA  (cytosol)

17. fatty-acid-CoA ligase (tetradecenoate transport via vectoral Co-A coupling) (rxn08451_c0), EC 6.2.1.3
   ATP [cytosol] + CoA [cytosol] + H+ [extracellular space] + tetradecenoate [extracellular space] → PPi [cytosol] + H+ [cytosol] + AMP [cytosol] + Tetradecenoyl-CoA [cytosol]

18. fatty-acid-CoA ligase (hexadecanoate transport via vectoral Co-A coupling) (rxn08452_c0), EC 6.2.1.3
   ATP [cytosol] + CoA [cytosol] + H+ [extracellular space] + Palmitate [extracellular space] → PPi [cytosol] + 2 H+ [cytosol] + AMP [cytosol] + Palmitoyl-CoA [cytosol]

19. Palmitoyl-CoA hydrolase (rxn00943_c0), EC 3.1.2.2
   H2O + Palmitoyl-CoA → H+ + CoA + Palmitate  (cytosol)

20. Palmitate:CoA ligase (AMP-forming) (rxn00947_c0), EC 6.2.1.3
   ATP + CoA + Palmitate → PPi + H+ + AMP + Palmitoyl-CoA  (cytosol)

21. fatty-acid-CoA ligase (hexadecenoate transport via vectoral Co-A coupling) (rxn08453_c0), EC 6.2.1.3
   ATP [cytosol] + CoA [cytosol] + H+ [extracellular space] + hexadecenoate [extracellular space] → PPi [cytosol] + H+ [cytosol] + AMP [cytosol] + Hexadecenoyl-CoA [cytosol]

22. fatty-acid-CoA ligase (octadecanoate transport via vectoral Co-A coupling) (rxn08454_c0), EC 6.2.1.3
   ATP [cytosol] + CoA [cytosol] + H+ [extracellular space] + ocdca [extracellular space] → PPi [cytosol] + 2 H+ [cytosol] + AMP [cytosol] + strcoa [cytosol]

23. Stearoyl-CoA hydrolase (rxn08444_c0), EC 3.1.2.2
   H2O + strcoa → H+ + CoA + ocdca  (cytosol)

24. acyl-coenzyme A ligase (rxn09449_c0), EC 6.2.1.3
   ATP + CoA + ocdca → PPi + H+ + AMP + strcoa  (cytosol)

25. fatty-acid-CoA ligase (octadecenoate transport via vectoral Co-A coupling) (rxn08455_c0), EC 6.2.1.3
   ATP [cytosol] + CoA [cytosol] + H+ [extracellular space] + octadecenoate [extracellular space] → PPi [cytosol] + H+ [cytosol] + AMP [cytosol] + Octadecenoyl-CoA [cytosol]

26. fatty-acid-CoA ligase (hexanoate transport via vectoral Co-A coupling) (rxn08456_c0), EC 6.2.1.3
   ATP [cytosol] + CoA [cytosol] + H+ [extracellular space] + Hexanoate [extracellular space] → PPi [cytosol] + 2 H+ [cytosol] + AMP [cytosol] + Hexanoyl-CoA [cytosol]

27. fatty-acid-CoA ligase (octanoate transport via vectoral Co-A coupling) (rxn08457_c0), EC 6.2.1.3
   ATP [cytosol] + CoA [cytosol] + H+ [extracellular space] + octanoate [extracellular space] → PPi [cytosol] + 2 H+ [cytosol] + AMP [cytosol] + Octanoyl-CoA [cytosol]

28. octanoyl-CoA ligase (rxn09444_c0), EC 6.2.1.3
   ATP + CoA + octanoate → PPi + H+ + AMP + Octanoyl-CoA  (cytosol)

29. fatty-acid--CoA ligase (octadecynoate) (rxn09447_c0), EC 6.2.1.3
   ATP + CoA + octadecynoate → PPi + AMP + Octadecynoyl-CoA  (cytosol)

30. fatty-acid--CoA ligase (Iso-C16:1) (rxn10019_c0), EC 6.2.1.3
   ATP + CoA + Fatty acid (Iso-C16:1) ⇌ PPi + H+ + AMP + Iso-C16:1 CoA  (cytosol)

31. fatty-acid--CoA ligase (anteiso-C17:1) (rxn10020_c0), EC 6.2.1.3
   ATP + CoA + Fatty acid (Anteiso-C17:1) ⇌ PPi + H+ + AMP + Anteiso-C17:1 CoA  (cytosol)

32. fatty-acid--CoA ligase (Iso-C17:1) (rxn10021_c0), EC 6.2.1.3
   ATP + CoA + Fatty acid (Iso-C17:1) ⇌ PPi + H+ + AMP + Iso-C17:1 CoA  (cytosol)

33. fatty-acid--CoA ligase (Iso-C14:0) (rxn10404_c0), EC 6.2.1.3
   ATP + CoA + fa1 → PPi + AMP + Iso-C14:0 CoA  (cytosol)

34. fatty-acid--CoA ligase (anteiso-C15:0) (rxn10405_c0), EC 6.2.1.3
   ATP + CoA + fa4 → PPi + AMP + Anteiso-C15:0 CoA  (cytosol)

35. fatty-acid--CoA ligase (Iso-C15:0) (rxn10406_c0), EC 6.2.1.3
   ATP + CoA + fa3 → PPi + AMP + Iso-C15:0 CoA  (cytosol)

36. fatty-acid--CoA ligase (Iso-C16:0) (rxn10407_c0), EC 6.2.1.3
   ATP + CoA + fa6 → PPi + AMP + Iso-C16:0 CoA  (cytosol)

37. fatty-acid--CoA ligase (Iso-C17:0) (rxn10409_c0), EC 6.2.1.3
   ATP + CoA + fa11 → PPi + AMP + Iso-C17:0 CoA  (cytosol)

38. Icosanoyl-CoA hydrolase (rxn11710_c0), EC 3.1.2.2
   H2O + Icosanoyl-CoA → 2 H+ + CoA + Arachidic acid  (cytosol)

39. Oleoyl-CoA hydrolase (rxn11711_c0), EC 3.1.2.2
   H2O + Oleoyl-CoA → H+ + CoA + Oleate  (cytosol)

40. acyl coa transferase (c18:1(c9)) (rxn12282_c0), EC 6.2.1.3
   ATP + CoA + Oleate → PPi + H+ + AMP + cis-octadec-9-enoyl-coa  (cytosol)

41. Linoleoyl-CoA hydrolase (rxn11712_c0), EC 3.1.2.2
   H2O + Linoleoyl-CoA → 2 H+ + CoA + Linoleate  (cytosol)

42. rxn11713 (rxn11713_c0), EC 3.1.2.2
   H2O + alpha-Linolenoyl-CoA → 2 H+ + CoA + Linolenate  (cytosol)

43. rxn11714 (rxn11714_c0), EC 3.1.2.2
   H2O + (5Z,8Z,11Z,14Z,17Z)-Icosapentaenoyl-CoA → 2 H+ + CoA + Eicosapentaenoic acid  (cytosol)

44. rxn11715 (rxn11715_c0), EC 3.1.2.2
   H2O + (4Z,7Z,10Z,13Z,16Z,19Z)-Docosahexaenoyl-CoA → 2 H+ + CoA + Docosahexaenoic acid  (cytosol)

45. rxn11716 (rxn11716_c0), EC 3.1.2.2
   H2O + gamma-Linolenoyl-CoA → 2 H+ + CoA + Gamolenic acid  (cytosol)

46. rxn11717 (rxn11717_c0), EC 3.1.2.2
   H2O + 8,11,14-Icosatrienoyl-CoA → 2 H+ + CoA + 8,11,14-Icosatrienoate  (cytosol)

47. rxn11718 (rxn11718_c0), EC 3.1.2.2
   H2O + Arachidonyl-CoA → 2 H+ + CoA + Arachidonate  (cytosol)